One subsystem of SRR9220462.asm1 (Gibbons-Lab/2021_microbiome_course_data), a genome-scale metabolic model of an organism or community that the file does not name: 6 reactions and 3 genes.
The model file names no subsystems; reactions are grouped by the subsystem or pathway that their identifiers have in BiGG, VMH, KEGG or MetaCyc, so a group may be only a fragment of its pathway.

reaction | equation | compartment | EC | gene rule | PMID
MECDPDH4E | 2-C-methyl-D-erythritol 2,4-cyclodiphosphate + Reduced ferredoxin + H+ ⇌ Oxidized ferredoxin + 1-hydroxy-2-methyl-2-(E)-butenyl 4-diphosphate + H2O | cytosol | - | k141_151_19 | -
1-hydroxy-2-methyl-2-(E)-butenyl 4-diphosphate reductase (dmpp) | 1-hydroxy-2-methyl-2-(E)-butenyl 4-diphosphate + H+ + NADPH → Dimethylallyl diphosphate + H2O + NADP+ | cytosol | 1.17.1.2 | k141_233_8 | -
1-hydroxy-2-methyl-2-(E)-butenyl 4-diphosphate reductase (ipdp) | 1-hydroxy-2-methyl-2-(E)-butenyl 4-diphosphate + H+ + NADPH → H2O + Isopentenyl diphosphate + NADP+ | cytosol | 1.17.1.2 | k141_233_8 | -
Geranylgeranyltranstransferase | Geranylgeranyl diphosphate + Isopentenyl diphosphate → All trans Pentaprenyl diphosphate + Diphosphate | cytosol | 2.5.1.81 | k141_323_111 | -
Trans pentaprenyltranstransferase | Isopentenyl diphosphate + All trans Pentaprenyl diphosphate → All trans Hexaprenyl diphosphate + Diphosphate | cytosol | 2.5.1.- | - | -
2C-methyl-D-erythritol 2,4 cyclodiphosphate dehydratase | 2-C-methyl-D-erythritol 2,4-cyclodiphosphate + NADPH → 1-hydroxy-2-methyl-2-(E)-butenyl 4-diphosphate + H2O + NADP+ | cytosol | - | k141_151_19 | -

Subsystem: Terpenoid backbone biosynthesis